# Fatty acid metabolism - Candidatus Karelsulcia muelleri PSPU
KEGG pathway smup01212
Organism: Candidatus Karelsulcia muelleri PSPU (Prokaryotes > Bacteria > Bacteroidota > Karelsulcia)
The steps and any description are KEGG's general ones. This genome's genes are matched to them by orthology.
Class: Pathway map

Reactions
  Acetyl-[acyl-carrier protein] + Malonyl-[acyl-carrier protein] => Acetoacetyl-[acp]. Acetyl-[acyl-carrier protein] + Malonyl-[acyl-carrier protein] <=> Acetoacetyl-[acp] + CO2 + Acyl-carrier protein (R04355, EC 2.3.1.179). Catalysed by 3-oxoacyl-[acyl-carrier-protein] synthase II: fabF (SMPSPU_015).
  Butyryl-[acp] + Malonyl-[acyl-carrier protein] => 3-Oxohexanoyl-[acp]. Butyryl-[acp] + Malonyl-[acyl-carrier protein] <=> 3-Oxohexanoyl-[acp] + CO2 + Acyl-carrier protein (R04952, EC 2.3.1.179). Catalysed by 3-oxoacyl-[acyl-carrier-protein] synthase II: fabF.
  Hexanoyl-[acp] + Malonyl-[acyl-carrier protein] => 3-Oxooctanoyl-[acp]. Hexanoyl-[acp] + Malonyl-[acyl-carrier protein] <=> 3-Oxooctanoyl-[acp] + CO2 + Acyl-carrier protein (R04957, EC 2.3.1.179). Catalysed by 3-oxoacyl-[acyl-carrier-protein] synthase II: fabF.
  Octanoyl-[acp] + Malonyl-[acyl-carrier protein] => 3-Oxodecanoyl-[acp]. Octanoyl-[acp] + Malonyl-[acyl-carrier protein] <=> 3-Oxodecanoyl-[acp] + CO2 + Acyl-carrier protein (R04960, EC 2.3.1.179). Catalysed by 3-oxoacyl-[acyl-carrier-protein] synthase II: fabF.
  Decanoyl-[acp] + Malonyl-[acyl-carrier protein] => 3-Oxododecanoyl-[acp]. Decanoyl-[acp] + Malonyl-[acyl-carrier protein] <=> 3-Oxododecanoyl-[acp] + CO2 + Acyl-carrier protein (R04963, EC 2.3.1.179). Catalysed by 3-oxoacyl-[acyl-carrier-protein] synthase II: fabF.
  Dodecanoyl-[acyl-carrier protein] + Malonyl-[acyl-carrier protein] => 3-Oxotetradecanoyl-[acp]. Dodecanoyl-[acyl-carrier protein] + Malonyl-[acyl-carrier protein] <=> 3-Oxotetradecanoyl-[acp] + CO2 + Acyl-carrier protein (R04726, EC 2.3.1.179). Catalysed by 3-oxoacyl-[acyl-carrier-protein] synthase II: fabF.
  Tetradecanoyl-[acp] + Malonyl-[acyl-carrier protein] => 3-Oxohexadecanoyl-[acp]. Tetradecanoyl-[acp] + Malonyl-[acyl-carrier protein] <=> 3-Oxohexadecanoyl-[acp] + CO2 + Acyl-carrier protein (R04968, EC 2.3.1.179). Catalysed by 3-oxoacyl-[acyl-carrier-protein] synthase II: fabF.
  Hexadecanoyl-[acp] => 3-Oxostearoyl-[acp]. Hexadecanoyl-[acp] + Malonyl-[acyl-carrier protein] <=> 3-Oxostearoyl-[acp] + Acyl-carrier protein + CO2 (R07762, EC 2.3.1.179). Catalysed by 3-oxoacyl-[acyl-carrier-protein] synthase II: fabF.
